# Cardiolipin Biosynthesis CL(20:4(5Z,8Z,11Z,14Z)/16:0/16:1(9Z)/16:1(9Z)) (SMP0681870)

Organism: Rattus norvegicus
Category: Metabolite Pathway / Metabolic
Propagated by homology from SMP0233477

## Summary
Cardiolipin (CL) is an important component of the inner mitochondrial membrane where it constitutes about 20% of the total lipid composition. It is essential for the optimal function of numerous enzymes that are involved in mitochondrial energy metabolism (Wikipedia). Cardiolipin biosynthesis occurs mainly in the mitochondria, but there also exists an alternative synthesis route for CDP-diacylglycerol that takes place in the endoplasmic reticulum. This second route may supplement this pathway. All membrane-localized enzymes are coloured dark green in the image. First, dihydroxyacetone phosphate (or glycerone phosphate) from glycolysis is used by the cytosolic enzyme glycerol-3-phosphate dehydrogenase [NAD(+)] to synthesize sn-glycerol 3-phosphate. Second, the mitochondrial outer membrane enzyme glycerol-3-phosphate acyltransferase esterifies an acyl-group to the sn-1 position of sn-glycerol 3-phosphate to form 1-acyl-sn-glycerol 3-phosphate (lysophosphatidic acid or LPA). Third, the enzyme 1-acyl-sn-glycerol-3-phosphate acyltransferase converts LPA into phosphatidic acid (PA or 1,2-diacyl-sn-glycerol 3-phosphate) by esterifying an acyl-group to the sn-2 position of the glycerol backbone. PA is then transferred to the inner mitochondrial membrane to continue cardiolipin synthesis. Fourth, magnesium-dependent phosphatidate cytidylyltransferase catalyzes the conversion of PA into CDP-diacylglycerol. Fifth, CDP-diacylglycerol--glycerol-3-phosphate 3-phosphatidyltransferase synthesizes phosphatidylglycerophosphate (PGP). Sixth, phosphatidylglycerophosphatase and protein-tyrosine phosphatase dephosphorylates PGP to form phosphatidylglycerol (PG). Last, cardiolipin synthase catalyzes the synthesis of cardiolipin by transferring a phosphatidyl group from a second CDP-diacylglycerol to PG. It requires a divalent metal cation cofactor.

## References
PMID 15057822, PMID 22673903, PMID 15489334, PMID 15632090